Unassigned in Helicobacter pylori R036d
Subsystem of AGORA2 Helicobacter pylori R036d, a genome-scale metabolic model of Helicobacter pylori R036d, version 2.01. It holds 4 reactions and 3 genes.
Reactions are grouped by the subsystem they have in other AGORA2 strains.

1. Propanoate:CoA ligase (AMP-forming) irreversible (r0318i)
   ATP + proton + Propionate → Propinol adenylate + Diphosphate  (cytoplasm)
   Genes: WP_001175442.1 or OUI_RS04385

2. Propinol Adenylate:Coa Ligase (AMP-Forming) Ec:6.2.1.17 Ec:6.2.1.1 (r0220)
   Propinol adenylate + Coenzyme A ⇌ AMP + proton + Propanoyl-CoA  (cytoplasm)
   Genes: WP_001175442.1 or OUI_RS04385
   MetaNetX MNXR5630

3. Isocitrate:NADP+ Oxidoreductase (Decarboxylating) Ec:1.1.1.42 (r0422)
   Isocitrate + Nicotinamide adenine dinucleotide phosphate ⇌ oxalatosuccinate(3-) + proton + Nicotinamide adenine dinucleotide phosphate - reduced  (cytoplasm)
   Genes: OUI_RS02595
   KEGG R01899; MetaNetX MNXR105340

4. Oxalosuccinate:NADP+ Oxidoreductase (Decarboxylating) Ec:1.1.1.42 (r0082)
   oxalatosuccinate(3-) + proton → 2-Oxoglutarate + Carbon dioxide  (cytoplasm)
   Genes: OUI_RS02595
   KEGG R00268; MetaNetX MNXR105305

Genes: OUI_RS02595, WP_001175442.1, OUI_RS04385